Ubiquinone and other terpenoid-quinone biosynthesis in Streptococcus pneumoniae GA54644
Subsystem of AGORA2 Streptococcus pneumoniae GA54644, a genome-scale metabolic model of Streptococcus pneumoniae GA54644, version 2.01. It holds 21 reactions and 1 gene.

1. oxidoreductase, EC 1.14.13.-
   2-Octaprenyl-3-methyl-6-methoxy-1,4-benzoquinone + Nicotinamide adenine dinucleotide phosphate - reduced + O2 => Water + Nicotinamide adenine dinucleotide phosphate + 2-Octaprenyl-3-methyl-5-hydroxy-6-methoxy-1,4-benzoquinone  (cytosol)

2. 3-demethylubiquinone-9 3-o-methyltransferase, EC 2.1.1.64
   S-Adenosyl-L-methionine + 2-Octaprenyl-3-methyl-5-hydroxy-6-methoxy-1,4-benzoquinone <=> S-Adenosyl-L-homocysteine + Ubiquinone-8  (cytosol)

3. S-adenosylmethione:2-demthylmenaquinone methyltransferase (menaquinone 7), reversed, EC 2.1.1.163
   S-Adenosyl-L-homocysteine + proton + Menaquinone 7 => 2-Demethylmenaquinone 7 + S-Adenosyl-L-methionine  (cytosol)

4. 1,4-dihydroxy-2-naphthoate polyprenyltransferase, EC 2.5.1.74
   2-Demethylmenaquinone 7 + Carbon dioxide + Nicotinamide adenine dinucleotide - reduced + Diphosphate => 1,4-Dihydroxy-2-naphthoate + all-trans-Heptaprenyl diphosphate + Nicotinamide adenine dinucleotide  (cytosol)

5. 1,4-dihydroxy-2-naphthoate octaprenyltransferase, EC 2.5.1.74
   1,4-Dihydroxy-2-naphthoate + proton + all-trans-Octaprenyl diphosphate => 2-Demethylmenaquinol 8 + Carbon dioxide + Diphosphate  (cytosol)

6. S-adenosylmethione:2-demthylmenaquinone methyltransferase (menaquinone 8)
   2-Demethylmenaquinone 8 + S-Adenosyl-L-methionine <=> S-Adenosyl-L-homocysteine + proton + Menaquinone 8  (cytosol)
   Genes: 760859.3.1584.peg

7. 3-Dimethylubiquinonol 3-methyltransferase, EC 2.1.1.64
   2-Octaprenyl-3-methyl-5-hydroxy-6-methoxy-1,4-benzoquinol + S-Adenosyl-L-methionine => S-Adenosyl-L-homocysteine + proton + Ubiquinol-8  (cytosol)

8. 2-octaprenyl-6-hydroxyphenol methylase, EC 2.1.1.222, 2.1.1.64
   2-Octaprenyl-6-hydroxyphenol + S-Adenosyl-L-methionine => 2-Octaprenyl-6-methoxyphenol + S-Adenosyl-L-homocysteine + proton  (cytosol)

9. 2-octaprenyl-6-methoxyphenol hydroxylase, EC 1.14.13.-
   2-Octaprenyl-6-methoxyphenol + O2 => 2-Octaprenyl-6-methoxy-1,4-benzoquinone + Water  (cytosol)

10. 2-octaprenyl-6-methoxyphenol hydroxylase (anaerobic), EC 1.14.13.-
   2-Octaprenyl-6-methoxyphenol + 2 ATP + 3 Water + Nicotinamide adenine dinucleotide => 2-Octaprenyl-6-methoxy-1,4-benzoquinol + 2 ADP + 3 proton + Nicotinamide adenine dinucleotide - reduced + 2 hydrogenphosphate  (cytosol)

11. 2-Octaprenyl-6-methoxy-benzoquinol methylase, EC 2.1.1.201
   2-Octaprenyl-6-methoxy-1,4-benzoquinol + S-Adenosyl-L-methionine => 2-Octaprenyl-3-methyl-6-methoxy- 1,4-benzoquinol + S-Adenosyl-L-homocysteine + proton  (cytosol)

12. 2-Octaprenyl-3-methyl-6-methoxy-1,4-benzoquinol hydroxylase (anaerobic), EC 1.14.13.-
   2-Octaprenyl-3-methyl-6-methoxy- 1,4-benzoquinol + 2 ATP + 3 Water + Nicotinamide adenine dinucleotide => 2-Octaprenyl-3-methyl-5-hydroxy-6-methoxy-1,4-benzoquinol + 2 ADP + 3 proton + Nicotinamide adenine dinucleotide - reduced + 2 hydrogenphosphate  (cytosol)

13. Chorismate pyruvate lyase, EC 4.1.3.40
   chorismate => 4-hydroxybenzoate + Pyruvate  (cytosol)

14. Hydroxybenzoate octaprenyltransferase, EC 2.5.1.39
   4-hydroxybenzoate + all-trans-Octaprenyl diphosphate => 3-Octaprenyl-4-hydroxybenzoate + Diphosphate  (cytosol)

15. Octaprenyl-hydroxybenzoate decarboxylase, EC 4.1.1.-
   3-Octaprenyl-4-hydroxybenzoate + proton => 2-Octaprenylphenol + Carbon dioxide  (cytosol)

16. 2-Octaprenylphenol hydroxylase (anaerobic)
   2-Octaprenylphenol + 2 ATP + 3 Water + Nicotinamide adenine dinucleotide => 2-Octaprenyl-6-hydroxyphenol + 2 ADP + 3 proton + Nicotinamide adenine dinucleotide - reduced + 2 hydrogenphosphate  (cytosol)

17. 2 succinyl 6 hydroxy 2 4 cyclohexadiene 1 carboxylate synthase, EC 4.2.99.20, 2.2.1.9
   2-Oxoglutarate + proton + Isochorismate <=> 2-Succinyl-6-hydroxy-2,4-cyclohexadiene-1-carboxylate + Carbon dioxide + Pyruvate  (cytosol)

18. O-succinylbenzoate-CoA synthase, EC 4.2.1.-
   2-Succinyl-6-hydroxy-2,4-cyclohexadiene-1-carboxylate => Water + o-Succinylbenzoate  (cytosol)

19. o-succinylbenzoate-CoA ligase, EC 6.2.1.26
   ATP + Coenzyme A + o-Succinylbenzoate => AMP + Diphosphate + O-Succinylbenzoyl-CoA  (cytosol)

20. naphthoate synthase, EC 4.1.3.36
   O-Succinylbenzoyl-CoA => Coenzyme A + 1,4-Dihydroxy-2-naphthoate  (cytosol)

21. isochorismate synthase, EC 5.4.99.6
   chorismate <=> Isochorismate  (cytosol)